Organism: Saccharomyces cerevisiae
Category: Metabolite Pathway / Metabolic

Description
The biosynthesis of cardiolipin (CL) begins in the endoplasmic reticulum. Glycerone phosphate interacts with an NADPH resulting in the release of NADP and glycerol 3-phosphate. Glycerol 3-phosphate reacts with glycerol-3-phosphate O-acyltransferase resulting in the release of 1-acyl-sn-glycerol 3-phosphate (lysophosphatidic acid or LysoPA). The resulting compound reacts with an acyl-CoA via lysophosphatidate acyltransferase, resulting in the release of a phosphatidic acid (PA or 1,2-diacyl-sn-glycerol 3-phosphate). Phosphatidic acid is transported to the mitochondrial outer membrane. Once in, it gets transported into the mitochondrial inner membrane. The phosphatidic acid reacts with cytidine triphosphate through a phosphatidate cytidyltransferase resulting in the release of a CDP-diacylglycerol (CDP-DG). The resulting compound reacts with a glycerol 3-phosphate through a CDP-diacylglycerol-glycerol-3-phosphate 3-phosphatidyltransferase resulting in the release of cytidine monophosphate and phosphatidylglycerophosphate (PGP). PGP reacts with phosphatidylglycerophosphatase GEP4 resulting in the release of phosphatidylglycerol (PG). PG reacts with a CDP-DG through a cardiolipin synthase resulting in the release of CL and cytidine monophosphate. Cardiolipin remodelling begins with the removal of an acyl chain to form 1-monolysocardiolipin (1-MLCL) via the lipase Cld1p. This is followed by the enzyme Taz1p transferring an acyl chain from a phospholipid (e.g. phosphatidylcholine) to reform cardiolipin.

Reactions
1. Hydrogen Ion + Glycerone phosphate + NADPH => NADP + Glycerol 3-phosphate
2. (2E)-Hexadecenoyl-CoA + Glycerol 3-phosphate => Coenzyme A + 1-palmitoylglycerol 3-phosphate; catalysed by Glycerol-3-phosphate O-acyltransferase (GPT2, SCT1)
3. Palmityl-CoA + 1-palmitoylglycerol 3-phosphate => Coenzyme A + PA(10:0/10:0); catalysed by oleoyl-CoA: lysophosphatidate acyltransferase (LOA1, ALE1, TGL4, SLC1, TGL5)
4. Transport: PA(10:0/10:0) [Mitochondrial Outer Membrane] => PA(10:0/10:0) [Inner Membrane]; transporter: Ups1/Mdm35p heterodimer (UPS1, MDM35)
5. Transport: PA(10:0/10:0) [Endoplasmic Reticulum] => PA(10:0/10:0) [Mitochondrial Outer Membrane]; transporter: ERMES COMPLEX (MMM1, MDM12, MDM10, MDM34)
6. Cytidine triphosphate + Hydrogen Ion + PA(10:0/10:0) => CDP-DG(10:0/10:0) + Pyrophosphate; catalysed by Phosphatidate cytidylyltransferase (CDS1, TAM41); EC 2.7.7.41
7. CDP-DG(10:0/10:0) + Glycerol 3-phosphate => Cytidine monophosphate + PGP(10:0/10:0) + Hydrogen Ion; catalysed by CDP-diacylglycerol--glycerol-3-phosphate 3-phosphatidyltransferase (PGS1); EC 2.7.8.5
8. PGP(10:0/10:0) + Water => PG(10:0/10:0) + Phosphate; catalysed by Phosphatidylglycerophosphatase GEP4, mitochondrial (GEP4); EC 3.1.3.27
9. PG(10:0/10:0) + CDP-DG(22:0/30:0) => Cytidine monophosphate + Hydrogen Ion + CL(10:0/10:0/22:0/30:0); catalysed by Cardiolipin synthase (CMP-forming) (CRD1); EC 2.7.8.41
10. CL(10:0/10:0/22:0/30:0) => CL(10:0/10:0/22:0/30:0) (the change is not specified)
11. CL(10:0/10:0/22:0/30:0) => 1-MLCL(0:0/10:0/10:0/22:0); catalysed by lipase Cldp1 (CENPK1137D_3078)
12. 1-MLCL(0:0/10:0/10:0/22:0) => 2-MLCL(10:0/10:0/22:0/0:0)
13. 2-MLCL(10:0/10:0/22:0/0:0) => 2-MLCL(10:0/10:0/22:0/0:0) (the change is not specified)
14. 2-MLCL(10:0/10:0/22:0/0:0) => CL(10:0/10:0/22:0/30:0); catalysed by transacylase Taz1p (CENPK1137D_1833)

Proteins
Glycerol-3-phosphate O-acyltransferase 2 (GPT2, P36148); Glycerol-3-phosphate O-acyltransferase 1 (SCT1, P32784); acyl-CoA:lyso-phospholipid acyltransferase (ALE1, Q08548); Probable 1-acyl-sn-glycerol-3-phosphate acyltransferase (SLC1, P33333); Lipase 4 (TGL4, P36165); Lysophosphatidic acid:oleoyl-CoA acyltransferase 1 (LOA1, Q06508); Lipase 5 (TGL5, Q12043); CDP-diacylglycerol--glycerol-3-phosphate 3-phosphatidyltransferase (PGS1, P25578); Phosphatidate cytidylyltransferase, mitochondrial (TAM41, P53230); Phosphatidylglycerophosphatase GEP4, mitochondrial (GEP4, P38812); Protein UPS1, mitochondrial (UPS1, Q05776); Mitochondrial distribution and morphology protein 34 (MDM34, P53083); Phosphatidate cytidylyltransferase (CDS1, P38221); Mitochondrial distribution and morphology protein 35 (MDM35, O60200); Maintenance of mitochondrial morphology protein 1 (MMM1, P41800); Mitochondrial distribution and morphology protein 10 (MDM10, P18409); Mitochondrial distribution and morphology protein 12 (MDM12, Q92328); Cardiolipin synthase (CMP-forming) (CRD1, Q07560); lipase Cldp1 (CENPK1137D_3078, N1P9W4); transacylase Taz1p (CENPK1137D_1833, N1NWI7)

Metabolites
(2E)-Hexadecenoyl-CoA; 1-MLCL(0:0/10:0/10:0/22:0); 1-palmitoylglycerol 3-phosphate; 2-MLCL(10:0/10:0/22:0/0:0); CDP-DG(10:0/10:0); CDP-DG(22:0/30:0); CL(10:0/10:0/22:0/30:0); Coenzyme A; Cytidine monophosphate; Cytidine triphosphate; Glycerol 3-phosphate; Glycerone phosphate; Hydrogen Ion; NADP; NADPH; PA(10:0/10:0); PG(10:0/10:0); PGP(10:0/10:0); Palmityl-CoA; Phosphate; Pyrophosphate; Water

References
PMID 8196651, PMID 7961476, PMID 15210723, PMID 7476212, PMID 8789261, PMID 9169874, PMID 11544256, PMID 8196765, PMID 24374639, PMID 7608137, PMID 1332308, PMID 8972579, PMID 8203164

Pathway: Cardiolipin Biosynthesis CL(10:0/10:0/22:0/30:0) (SMP0002875, PW003673)